Terpenoid backbone biosynthesis in Enterococcus faecalis TX0855
Subsystem of AGORA2 Enterococcus faecalis TX0855, a genome-scale metabolic model of Enterococcus faecalis TX0855, version 2.01. It holds 15 reactions and 10 genes.

- Glyceraldehyde 3-phosphate + H+ + Pyruvate -> CO2 + 1-deoxy-D-xylulose 5-phosphate in the cytosol. 1-deoxy-D-xylulose 5-phosphate synthase (EC 4.1.3.37), no gene assigned.
- 1-deoxy-D-xylulose 5-phosphate + H+ + NADPH -> 2-C-methyl-D-erythritol 4-phosphate + NADP+ in the cytosol. 1-deoxy-D-xylulose reductoisomerase (EC 1.1.1.267), no gene assigned.
- 2-C-methyl-D-erythritol 4-phosphate + CTP + H+ -> 4-(cytidine 5-diphospho)-2-C-methyl-D-erythritol + Diphosphate in the cytosol. 2-C-methyl-D-erythritol 4-phosphate cytidylyltransferase (EC 2.7.7.60), no gene assigned.
- 4-(cytidine 5-diphospho)-2-C-methyl-D-erythritol + ATP -> 2-phospho-4-(cytidine 5-diphospho)-2-C-methyl-D-erythritol + ADP + H+ in the cytosol. 4-(cytidine 5-diphospho)-2-C-methyl-D-erythritol kinase (EC 2.7.1.148), encoded by HMPREF9514_RS17020.
- 2-phospho-4-(cytidine 5-diphospho)-2-C-methyl-D-erythritol -> 2-C-methyl-D-erythritol 2,4-cyclodiphosphate + CMP in the cytosol. 2-C-methyl-D-erythritol 2,4-cyclodiphosphate synthase (EC 4.6.1.12), encoded by WP_002359233.1 or HMPREF9514_RS16975.
- 2-C-methyl-D-erythritol 2,4-cyclodiphosphate + NADH -> 1-hydroxy-2-methyl-2-(E)-butenyl 4-diphosphate + H2O + NAD+ in the cytosol. 2C-methyl-D-erythritol 2,4 cyclodiphosphate dehydratase (EC 1.17.7.1), no gene assigned.
- 1-hydroxy-2-methyl-2-(E)-butenyl 4-diphosphate + H+ + NADH -> Dimethylallyl diphosphate + H2O + NAD+ in the cytosol. 1-hydroxy-2-methyl-2-(E)-butenyl 4-diphosphate reductase (dmpp) (EC 1.17.1.2), no gene assigned.
- Dimethylallyl diphosphate + Leachianone G <-> Diphosphate + Sophoraflavanone G in the cytosol. dimethylallyl-diphosphate:leachianone-G 2-dimethylallyltransferase, encoded by HMPREF9514_RS10670.
- Dimethylallyl diphosphate + Naringenin <-> Flavaprenin + Diphosphate in the cytosol. dimethylallyl-diphosphate:naringenin 8-dimethylallyltransferase, encoded by WP_002358958.1 or HMPREF9514_RS10105.
- 2-trans,6-trans,10-trans-geranylgeranyl diphosphate(3-) + Isopentenyl diphosphate -> all-trans-Pentaprenyl diphosphate + Diphosphate in the cytosol. geranylgeranyltranstransferase (EC 2.5.1.81), encoded by (HMPREF9514_RS10895 or HMPREF9514_RS10135) or HMPREF9514_RS10130.
- Isopentenyl diphosphate + all-trans-Pentaprenyl diphosphate -> all-trans-Hexaprenyl diphosphate + Diphosphate in the cytosol. trans-pentaprenyltranstransferase (EC 2.5.1.90), encoded by (HMPREF9514_RS10895 or HMPREF9514_RS10135) or HMPREF9514_RS10130.
- all-trans-Hexaprenyl diphosphate + Isopentenyl diphosphate -> all-trans-Heptaprenyl diphosphate + Diphosphate in the cytosol. trans-hexaprenyltranstransferase (EC 2.5.1.30), encoded by HMPREF9514_RS10130 and (HMPREF9514_RS10135 or HMPREF9514_RS10895).
- all-trans-Heptaprenyl diphosphate + Isopentenyl diphosphate -> all-trans-Octaprenyl diphosphate + Diphosphate in the cytosol. all-trans-Heptaprenyltransferase (EC 2.5.1.90), no gene assigned.
- H2O + O2 + Prenyl-L-cysteine -> L-cysteine + Hydrogen peroxide + Prenal in the cytosol. S-prenyl-L-cysteine:oxygen oxidoreductase, encoded by WP_002371087.1.
- Farnesyl diphosphate + 4 Isopentenyl diphosphate -> all-trans-Heptaprenyl diphosphate + 4 Diphosphate in the cytosol. prenyl transferase (EC 2.5.1.30), no gene assigned.

Genes: HMPREF9514_RS17020, HMPREF9514_RS10895, HMPREF9514_RS10135, HMPREF9514_RS10130, HMPREF9514_RS10670, WP_002359233.1, HMPREF9514_RS16975, WP_002358958.1, HMPREF9514_RS10105, WP_002371087.1